One subsystem of SRR9220044.asm1 (Gibbons-Lab/2021_microbiome_course_data), a genome-scale metabolic model of an organism or community that the file does not name: 96 reactions and 49 genes.
The model file names no subsystems; reactions are grouped by the subsystem or pathway that their identifiers have in BiGG, VMH, KEGG or MetaCyc, so a group may be only a fragment of its pathway.

reaction | equation | compartment | EC | gene rule | PMID
Adenylate kinase | AMP + ATP <-> 2 ADP | cytosol | 2.7.4.3 | k141_219_23 | -
Adentylate kinase (GTP) | AMP + GTP <-> ADP + GDP | cytosol | 2.7.4.10, 2.7.4.4 | k141_219_23 or k141_79_28 | -
Adenylate cyclase | ATP -> CAMP + Diphosphate | cytosol | 4.6.1.1 | k141_83_5 | -
3',5'-cyclic-nucleotide phosphodiesterase | CAMP + H2O -> AMP + H+ | cytosol | 3.1.4.17, 3.1.4.53 | k141_126_29 | -
ADPribose diphosphatase | ADPribose + H2O -> AMP + 2 H+ + Alpha-D-Ribose 5-phosphate | cytosol | 3.6.1.13 | k141_62_12 | -
Ap4A synthetase | 2 ATP + H+ -> P1,P4-Bis(5'-adenosyl) tetraphosphate + Diphosphate | cytosol | 2.7.7 | k141_140_1 | -
Ap4A hydrolase | P1,P4-Bis(5'-adenosyl) tetraphosphate + H2O -> 2 ADP + 2 H+ | cytosol | 3.6.1.41 | - | -
ATP amine hydrolysis (spontaneous) | ATP + H2O + H+ -> ITP + Ammonium | cytosol | 3.5.4.17, 3.5.4.18 | none (spontaneous) | -
Adentylate kinase (ITP) | AMP + ITP <-> ADP + IDP | cytosol | - | k141_219_23 | -
Nucleoside-triphosphatase (ITP) | H2O + ITP -> H+ + IDP + Phosphate | cytosol | 3.6.1.5 | k141_79_37 | -
Nucleoside triphosphate pyrophosphorylase (itp) | H2O + ITP -> H+ + IMP + Diphosphate | cytosol | 3.6.1.-, 3.6.1.8, 3.6.1.9 | k141_103_12 | -
Cytosine deaminase | Cytosine + H2O + H+ -> Ammonium + Uracil | cytosol | 3.5.4.1 | k141_130_44 | -
Dihydrouracil dehydrogenase (NAD) | 5,6-dihydrouracil + NAD+ <-> H+ + NADH + Uracil | cytosol | 1.3.1.1 | k141_68_6 | -
Deoxyuridine phosphorylase | Deoxyuridine + Phosphate <-> 2-Deoxy-D-ribose 1-phosphate + Uracil | cytosol | 2.4.2.1, 2.4.2.2, 2.4.2.3, 2.4.2.4 | k141_16_14 or k141_16_15 or k141_16_23 | -
Purine-nucleoside phosphorylase (Deoxyadenosine) | Deoxyadenosine + Phosphate <-> 2-Deoxy-D-ribose 1-phosphate + Adenine | cytosol | 2.4.2.1 | k141_16_14 or k141_16_15 | -
Purine-nucleoside phosphorylase (Deoxyguanosine) | Deoxyguanosine + Phosphate <-> 2-Deoxy-D-ribose 1-phosphate + Guanine | cytosol | 2.4.2.1, 2.4.2.4 | k141_16_14 or k141_16_15 | -
Purine-nucleoside phosphorylase (Deoxyinosine) | Deoxyinosine + Phosphate <-> 2-Deoxy-D-ribose 1-phosphate + Hypoxanthine | cytosol | 2.4.2.1, 2.4.2.4 | k141_16_14 or k141_16_15 | -
Thymidine phosphorylase | Phosphate + Thymidine <-> 2-Deoxy-D-ribose 1-phosphate + Thymine | cytosol | 2.4.2.2, 2.4.2.4 | k141_16_15 or k141_16_23 | -
Hypoxanthine phosphoribosyltransferase (Hypoxanthine) | Hypoxanthine + 5-Phospho-alpha-D-ribose 1-diphosphate -> IMP + Diphosphate | cytosol | 2.4.2.8 | k141_140_5 | -
Purine-nucleoside phosphorylase (Inosine) | Inosine + Phosphate <-> Hypoxanthine + Alpha-D-Ribose 1-phosphate | cytosol | 2.4.2.1, 2.4.2.15 | k141_16_14 or k141_16_15 | -
Purine-nucleoside phosphorylase (Adenosine) | Adenosine + Phosphate <-> Adenine + Alpha-D-Ribose 1-phosphate | cytosol | 2.4.2.1 | k141_16_14 or k141_16_15 | -
Adenine deaminase | Adenine + H2O + H+ -> Hypoxanthine + Ammonium | cytosol | 3.5.4.2 | k141_205_11 | -
Adenine phosphoribosyltransferase | Adenine + 5-Phospho-alpha-D-ribose 1-diphosphate -> AMP + Diphosphate | cytosol | 2.4.2.7, 2.4.2.8 | k141_140_5 or k141_68_4 or k141_68_57 or k141_79_19 | -
Purine-nucleoside phosphorylase (Guanosine) | Guanosine + Phosphate <-> Guanine + Alpha-D-Ribose 1-phosphate | cytosol | 2.4.2.1, 2.4.2.15 | k141_16_14 or k141_16_15 | -
Guanine phosphoribosyltransferase | Guanine + 5-Phospho-alpha-D-ribose 1-diphosphate -> GMP + Diphosphate | cytosol | 2.4.2.22, 2.4.2.7, 2.4.2.8 | k141_140_5 or k141_68_57 or k141_79_19 | -
Guanylate kinase (GMP:ATP) | ATP + GMP <-> ADP + GDP | cytosol | 2.7.4.8 | k141_115_33 or k141_79_28 | -
Purine-nucleoside phosphorylase (Xanthosine) | Phosphate + Xanthosine <-> Alpha-D-Ribose 1-phosphate + Xanthine | cytosol | 2.4.2.-, 2.4.2.1 | k141_16_14 or k141_16_15 | -
Pyrimidine-nucleoside phosphorylase (uracil) | Phosphate + Uridine <-> Alpha-D-Ribose 1-phosphate + Uracil | cytosol | 2.4.2.2, 2.4.2.3 | k141_16_14 or k141_16_23 | -
Uracil phosphoribosyltransferase | 5-Phospho-alpha-D-ribose 1-diphosphate + Uracil -> Diphosphate + UMP | cytosol | 2.4.2.9 | k141_62_60 or k141_68_13 | -
UMP kinase | ATP + UMP <-> ADP + UDP | cytosol | 2.7.4.14, 2.7.4.22, 2.7.4.4 | k141_56_78 or k141_80_30 or (k141_56_78 and k141_80_30) | -
Xanthine phosphoribosyltransferase | 5-Phospho-alpha-D-ribose 1-diphosphate + Xanthine -> Diphosphate + Xanthosine 5'-phosphate | cytosol | 2.4.2.22, 2.4.2.8 | k141_140_5 or k141_73_76 | -
Cytidine deaminase | Cytidine + H2O + H+ -> Ammonium + Uridine | cytosol | 3.5.4.5 | k141_16_21 | -
Uridine kinase  ATPUridine | ATP + Uridine -> ADP + H+ + UMP | cytosol | 2.7.1.213, 2.7.1.48 | k141_99_48 | -
Uridine kinase (GTP:Uridine) | GTP + Uridine -> GDP + H+ + UMP | cytosol | 2.7.1.48 | k141_99_48 | -
ATP:cytidine 5'-phosphotransferase | ATP + Cytidine -> ADP + CMP + H+ | cytosol | 2.7.1.213, 2.7.1.48 | k141_99_48 | -
Cytidine kinase (GTP) | Cytidine + GTP -> CMP + GDP + H+ | cytosol | 2.7.1.213, 2.7.1.48 | k141_99_48 | -
Cytidylate kinase (CMP) | ATP + CMP <-> ADP + CDP | cytosol | 2.7.4.14, 2.7.4.25 | k141_56_78 | -
Nucleoside-diphosphate kinase (ATP:CDP) | ATP + CDP <-> ADP + CTP | cytosol | 2.7.4.6 | k141_160_37 or k141_219_23 or k141_50_1 | -
Nucleoside-triphosphatase (CTP) | CTP + H2O -> CDP + H+ + Phosphate | cytosol | 3.6.1.15, 3.6.1.5 | k141_103_12 or k141_130_47 or k141_79_37 | -
Pyruvate kinase(4) | CDP + H+ + Phosphoenolpyruvate -> CTP + Pyruvate | cytosol | 2.7.1.40 | k141_50_1 | -
Nucleoside triphosphate pyrophosphorylase (ctp) | CTP + H2O -> CMP + H+ + Diphosphate | cytosol | 3.6.1.65, 3.6.1.8, 3.6.1.9 | k141_126_31 | -
Ribonucleoside triphosphate reductase  CTP | CTP + Reduced thioredoxin -> DCTP + H2O + Oxidized thioredoxin | cytosol | 1.17.4.2 | k141_126_48 or k141_133_57 or (k141_133_57 and k141_133_58) | -
Nucleoside-diphosphate kinase (ATP:dCDP) | ATP + DCDP <-> ADP + DCTP | cytosol | 2.7.4.6 | k141_160_37 or k141_219_23 | -
Nucleoside triphosphate pyrophosphorylase (dctp) | DCTP + H2O -> DCMP + H+ + Diphosphate | cytosol | 3.6.1.12, 3.6.1.65, 3.6.1.9 | k141_126_31 | -
Cytidylate kinase (dCMP) | ATP + DCMP <-> ADP + DCDP | cytosol | 2.7.4.13, 2.7.4.14, 2.7.4.25 | k141_56_78 | -
Ribonucleoside-triphosphate reductase (CTP) (flavodoxin) | CTP + Flavodoxin (reduced) - obsolete -> DCTP + Flavodoxin (oxidized) - obsolete + H2O | cytosol | - | k141_133_57 or (k141_133_57 and k141_133_58) | -
Ribonucleoside-diphosphate reductase (CDP) | CDP + Reduced thioredoxin -> DCDP + H2O + Oxidized thioredoxin | cytosol | 1.17.4.1 | k141_126_48 or k141_146_70 or k141_30_4 or (k141_126_48 and k141_146_70) or (k141_146_69 and k141_146_70) | -
Ribonucleoside-diphosphate reductase (CDP) (glutaredoxin) | CDP + Glutaredoxin (reduced) -> DCDP + Glutaredoxin (oxidized) + H2O | cytosol | - | k141_146_70 or (k141_146_69 and k141_146_70) | -
Deoxyadenosine deaminase | Deoxyadenosine + H2O + H+ -> Deoxyinosine + Ammonium | cytosol | 3.5.4.4 | k141_130_44 | -
Deoxyadenylate kinase | ATP + DAMP <-> ADP + DADP | cytosol | 2.7.4.11, 2.7.4.13, 2.7.4.3 | k141_219_23 | -
Nucleoside-diphosphate kinase (ATP:dADP) | ATP + DADP <-> ADP + DATP | cytosol | 2.7.4.6 | k141_160_37 or k141_219_23 | -
DATP amine hydrolysis (spontaneous) | DATP + H2O + H+ -> DITP(4-) + Ammonium | cytosol | - | none (spontaneous) | -
Nucleoside-triphosphatase (dITP) | DITP(4-) + H2O -> DIDP; 2'-deoxyinosine-5'-diphosphate(3-) + H+ + Phosphate | cytosol | - | k141_103_12 | -
Nucleoside triphosphate pyrophosphorylase (ditp) | DITP(4-) + H2O -> DIMP C10H12N4O7P + H+ + Diphosphate | cytosol | 3.6.1.-, 3.6.1.66 | k141_103_12 | -
5'-nucleotidase (dIMP) | DIMP C10H12N4O7P + H2O -> Deoxyinosine + Phosphate | cytosol | - | - | -
Deoxycytidine deaminase | Deoxycytidine + H2O + H+ -> Deoxyuridine + Ammonium | cytosol | 3.5.4.5 | k141_16_21 | -
Deoxyuridine kinase (ATP:Deoxyuridine) | ATP + Deoxyuridine -> ADP + DUMP + H+ | cytosol | 2.7.1.145, 2.7.1.21 | k141_62_54 | -
Thymidylate synthase | DUMP + 5,10-Methylenetetrahydrofolate -> 7,8-Dihydrofolate + DTMP | cytosol | 2.1.1.45 | k141_56_64 | -
DTMP kinase | ATP + DTMP <-> ADP + DTDP | cytosol | 2.7.4.12, 2.7.4.13, 2.7.4.9 | k141_54_9 | -
Nucleoside-diphosphate kinase (ATP:dTDP) | ATP + DTDP <-> ADP + DTTP | cytosol | 2.7.4.6 | k141_160_37 or k141_219_23 | -
Nucleoside triphosphate pyrophosphorylase (dttp) | DTTP + H2O -> DTMP + H+ + Diphosphate | cytosol | 3.6.1.19, 3.6.1.9 | k141_99_7 | -
Uridylate kinase (dUMP) | ATP + DUMP <-> ADP + DUDP | cytosol | 2.7.4.13, 2.7.4.4, 2.7.4.9 | k141_54_9 or k141_56_78 or k141_80_30 | -
Nucleoside-diphosphate kinase (ATP:dUDP) | ATP + DUDP <-> ADP + DUTP | cytosol | 2.7.4.6 | k141_160_37 or k141_219_23 | -
DUTP diphosphatase | DUTP + H2O -> DUMP + H+ + Diphosphate | cytosol | 3.6.1.-, 3.6.1.23, 3.6.1.9 | k141_104_9 | -
Deoxyguanylate kinase (dGMP:ATP) | ATP + DGMP <-> ADP + DGDP | cytosol | 2.7.4.12, 2.7.4.13, 2.7.4.8 | k141_115_33 or k141_79_28 | -
Nucleoside-diphosphate kinase (ATP:dGDP) | ATP + DGDP <-> ADP + DGTP | cytosol | 2.7.4.6 | k141_160_37 or k141_219_23 | -
GTP diphosphohydrolase | GTP + 2 H2O -> GMP + 2 H+ + 2 Phosphate | cytosol | 3.6.1.5 | k141_205_28 | -
GTP amine hydrolysis (spontaneous) | GTP + H2O + H+ -> Ammonium + XTP | cytosol | - | none (spontaneous) | -
Nucleoside triphosphate pyrophosphorylase (xtp) | H2O + XTP -> H+ + Diphosphate + Xanthosine 5'-phosphate | cytosol | 3.6.1.-, 3.6.1.66 | k141_103_12 | -
Guanylate cyclase | GTP -> 3',5'-Cyclic GMP + Diphosphate | cytosol | 4.6.1.1, 4.6.1.2 | k141_201_1 | -
3',5'-cyclic-nucleotide phosphodiesterase | 3',5'-Cyclic GMP + H2O -> GMP + H+ | cytosol | 3.1.4.17, 3.1.4.35 | k141_126_29 | -
Nucleoside-diphosphate kinase (ATP:GDP) | ATP + GDP <-> ADP + GTP | cytosol | 2.7.4.6 | k141_160_37 or k141_219_23 or k141_50_1 | -
Nucleoside-diphosphate kinase (ATP:UDP) | ATP + UDP <-> ADP + UTP | cytosol | 2.7.4.6 | k141_160_37 or k141_219_23 | -
Nucleoside triphosphate pyrophosphorylase (utp) | H2O + UTP -> H+ + Diphosphate + UMP | cytosol | 3.6.1.8, 3.6.1.9 | k141_99_7 | -
Ribonucleoside triphosphate reductase  UTP | Reduced thioredoxin + UTP -> DUTP + H2O + Oxidized thioredoxin | cytosol | 1.17.4.2 | k141_126_48 or k141_133_57 or (k141_133_57 and k141_133_58) | -
Ribonucleoside-triphosphate reductase (UTP) (flavodoxin) | Flavodoxin (reduced) - obsolete + UTP -> DUTP + Flavodoxin (oxidized) - obsolete + H2O | cytosol | - | k141_133_57 or (k141_133_57 and k141_133_58) | -
Nicotinate-nucleotide adenylyltransferase | ATP + H+ + Nicotinate D-ribonucleotide <-> Deamino-NAD+ + Diphosphate | cytosol | 2.7.7.1, 2.7.7.18 | k141_141_30 | -
5'-nucleotidase (AMP) | AMP + H2O -> Adenosine + Phosphate | cytosol | 3.1.3.5 | k141_130_47 | -
Adenosine deaminase | Adenosine + H2O + H+ -> Inosine + Ammonium | cytosol | 3.5.4.4 | k141_130_44 | -
Inosine hydrolase | H2O + Inosine -> Hypoxanthine + D-Ribose | cytosol | 3.2.2.1, 3.2.2.2, 3.2.2.8 | k141_126_4 | -
Adenosine kinase | Adenosine + ATP -> ADP + AMP + H+ | cytosol | 2.7.1.20, 2.7.1.74 | k141_219_23 | -
Nucleoside-triphosphatase (GTP) | GTP + H2O -> GDP + H+ + Phosphate | cytosol | 3.6.1.15, 3.6.1.5, 3.6.5.1, 3.6.5.2, 3.6.5.3, 3.6.5.4, 3.6.5.5, 3.6.5.6 | k141_16_8 or k141_52_6 or k141_79_37 or k141_80_19 or (k141_103_12 and k141_16_7 and k141_16_8) | -
Pyruvate kinase(2) | H+ + Phosphoenolpyruvate + UDP -> Pyruvate + UTP | cytosol | 2.7.1.40 | k141_50_1 | -
Pyruvate kinase(3) | GDP + H+ + Phosphoenolpyruvate -> GTP + Pyruvate | cytosol | 2.7.1.40 | k141_50_1 | -
Ribonucleoside-diphosphate reductase (ADP) | ADP + Reduced thioredoxin -> DADP + H2O + Oxidized thioredoxin | cytosol | 1.17.4.1 | k141_126_48 or k141_146_70 or k141_30_4 or (k141_126_48 and k141_146_70) or (k141_146_69 and k141_146_70) or (k141_146_69 and k141_30_4) | -
Ribonucleoside-diphosphate reductase (ADP) (glutaredoxin) | ADP + Glutaredoxin (reduced) -> DADP + Glutaredoxin (oxidized) + H2O | cytosol | - | k141_146_70 or (k141_146_69 and k141_146_70) | -
Ribonucleoside-diphosphate reductase (GDP) | GDP + Reduced thioredoxin -> DGDP + H2O + Oxidized thioredoxin | cytosol | 1.17.4.1 | k141_126_48 or k141_146_70 or k141_30_4 or (k141_126_48 and k141_146_70) or (k141_146_69 and k141_146_70) | -
Ribonucleoside-diphosphate reductase (GDP) (glutaredoxin) | GDP + Glutaredoxin (reduced) -> DGDP + Glutaredoxin (oxidized) + H2O | cytosol | - | k141_146_70 or (k141_146_69 and k141_146_70) | -
Ribonucleoside-diphosphate reductase (UDP) | Reduced thioredoxin + UDP -> DUDP + H2O + Oxidized thioredoxin | cytosol | 1.17.4.1 | k141_126_48 or k141_146_70 or k141_30_4 or (k141_126_48 and k141_146_70) or (k141_146_69 and k141_146_70) or (k141_146_69 and k141_30_4) | -
Ribonucleoside-diphosphate reductase (UDP) (glutaredoxin) | Glutaredoxin (reduced) + UDP -> DUDP + Glutaredoxin (oxidized) + H2O | cytosol | - | k141_146_70 or (k141_146_69 and k141_146_70) | -
Ribonucleoside triphosphate reductase  ATP | ATP + Reduced thioredoxin -> DATP + H2O + Oxidized thioredoxin | cytosol | 1.17.4.2 | k141_126_48 or k141_133_57 or (k141_133_57 and k141_133_58) | -
Ribonucleoside-triphosphate reductase (ATP) (flavodoxin) | ATP + Flavodoxin (reduced) - obsolete -> DATP + Flavodoxin (oxidized) - obsolete + H2O | cytosol | - | k141_133_57 or (k141_133_57 and k141_133_58) | -
Ribonucleoside triphosphate reductase  GTP | GTP + Reduced thioredoxin -> DGTP + H2O + Oxidized thioredoxin | cytosol | 1.17.4.2 | k141_126_48 or k141_133_57 or (k141_133_57 and k141_133_58) | -
Ribonucleoside-triphosphate reductase (GTP) (flavodoxin) | Flavodoxin (reduced) - obsolete + GTP -> DGTP + Flavodoxin (oxidized) - obsolete + H2O | cytosol | - | k141_133_57 or (k141_133_57 and k141_133_58) | -
Thymidine kinase (ATP:thymidine) | ATP + Thymidine -> ADP + DTMP + H+ | cytosol | 2.7.1.145, 2.7.1.21 | k141_62_54 | -
Xanthosine hydrolase | H2O + Xanthosine -> D-Ribose + Xanthine | cytosol | 3.2.2.1 | k141_126_4 | -

Subsystem: Nucleotide Salvage Pathway